# Cardiolipin Biosynthesis CL(8:0/i-20:0/a-21:0/i-24:0) (SMP0475529)

Organism: Homo sapiens
Category: Metabolite Pathway / Metabolic

## Description
Cardiolipin (CL) is an important component of the inner mitochondrial membrane where it constitutes about 20% of the total lipid composition. It is essential for the optimal function of numerous enzymes that are involved in mitochondrial energy metabolism (Wikipedia). Cardiolipin biosynthesis occurs mainly in the mitochondria, but there also exists an alternative synthesis route for CDP-diacylglycerol that takes place in the endoplasmic reticulum. This second route may supplement this pathway. All membrane-localized enzymes are coloured dark green in the image. First, dihydroxyacetone phosphate (or glycerone phosphate) from glycolysis is used by the cytosolic enzyme glycerol-3-phosphate dehydrogenase [NAD(+)] to synthesize sn-glycerol 3-phosphate. Second, the mitochondrial outer membrane enzyme glycerol-3-phosphate acyltransferase esterifies an acyl-group to the sn-1 position of sn-glycerol 3-phosphate to form 1-acyl-sn-glycerol 3-phosphate (lysophosphatidic acid or LPA). Third, the enzyme 1-acyl-sn-glycerol-3-phosphate acyltransferase converts LPA into phosphatidic acid (PA or 1,2-diacyl-sn-glycerol 3-phosphate) by esterifying an acyl-group to the sn-2 position of the glycerol backbone. PA is then transferred to the inner mitochondrial membrane to continue cardiolipin synthesis. Fourth, magnesium-dependent phosphatidate cytidylyltransferase catalyzes the conversion of PA into CDP-diacylglycerol. Fifth, CDP-diacylglycerol--glycerol-3-phosphate 3-phosphatidyltransferase synthesizes phosphatidylglycerophosphate (PGP). Sixth, phosphatidylglycerophosphatase and protein-tyrosine phosphatase dephosphorylates PGP to form phosphatidylglycerol (PG). Last, cardiolipin synthase catalyzes the synthesis of cardiolipin by transferring a phosphatidyl group from a second CDP-diacylglycerol to PG. It requires a divalent metal cation cofactor.

## Proteins
Glycerol-3-phosphate dehydrogenase [NAD(+)], cytoplasmic (GPD1, P21695); 1-Acyl-sn-glycerol-3-phosphate acyltransferase epsilon (AGPAT5, Q9NUQ2); Phosphatidate cytidylyltransferase 2 (CDS2, O95674); CDP-diacylglycerol--glycerol-3-phosphate 3-phosphatidyltransferase, mitochondrial (PGS1, Q32NB8); Phosphatidylglycerophosphatase and protein-tyrosine phosphatase 1 (PTPMT1, Q8WUK0); Cardiolipin synthase (CRLS1, Q9UJA2); Glycerol-3-phosphate acyltransferase

## Genes in the diagram
GPAM

## Metabolites
CDP-DG(a-21:0/i-24:0); Coenzyme A; Cytidine monophosphate; Cytidine triphosphate; Dihydroxyacetone phosphate; Glycerol 3-phosphate; Hydrogen Ion; Isoeicosanoyl-CoA; LysoPA(8:0/0:0); NAD; NADH; Octanoyl-CoA; PA(8:0/i-20:0); PG(16:0/16:0); Phosphate; Pyrophosphate; Water

## Reactions among these elements
1. Dihydroxyacetone phosphate + NADH => Glycerol 3-phosphate + NAD; catalyst: Glycerol-3-phosphate dehydrogenase [NAD(+)], cytoplasmic (GPD1)
2. Octanoyl-CoA + Glycerol 3-phosphate => Coenzyme A + LysoPA(8:0/0:0); catalyst: Glycerol-3-phosphate acyltransferase (GPAM)
3. LysoPA(8:0/0:0) + Isoeicosanoyl-CoA => Coenzyme A + PA(8:0/i-20:0); catalyst: 1-Acyl-sn-glycerol-3-phosphate acyltransferase epsilon

## References
PMID 16678169, PMID 21173190, PMID 22409430, PMID 16460752, PMID 24549054, PMID 7772607, PMID 14702039, PMID 17974005